Transport, Inner Membrane in an organism or community that the file does not name (part 2 of 2)
Subsystem of SRR9220080.asm1 (Gibbons-Lab/2021_microbiome_course_data), a genome-scale metabolic model of an organism or community that the file does not name. It holds 200 reactions and 96 genes.
The model file names no subsystems; reactions are grouped by the subsystem or pathway that their identifiers have in BiGG, VMH, KEGG or MetaCyc, so a group may be only a fragment of its pathway.

reaction | equation | compartment | EC | gene rule | PMID
MNt2pp: Manganese (Mn+2) transport in via proton symport (periplasm) | H+ [periplasm] + Manganese [periplasm] → H+ [cytosol] + Manganese [cytosol] | several | - | k141_16_496 or k141_84_4 | -
NMNPtpp: NMN permease (periplasm) | NMN [periplasm] → NMN [cytosol] | several | - | k141_16_413 | -
NO3abcpp: Nitrate transport via ABC system (periplasm) | ATP [cytosol] + H2O [cytosol] + Nitrate [periplasm] → ADP [cytosol] + H+ [cytosol] + Nitrate [cytosol] + Phosphate [cytosol] | several | 3.6.3.26 | k141_16_260 or k141_16_537 or (k141_16_260 and k141_80_233) | -
ORNabcpp: Ornithine transport via ABC system (periplasm) | ATP [cytosol] + H2O [cytosol] + Ornithine [periplasm] → ADP [cytosol] + H+ [cytosol] + Ornithine [cytosol] + Phosphate [cytosol] | several | 3.6.3.21 | k141_20_3 or (k141_16_131 and k141_20_3) or (k141_16_131 and k141_78_43) or (k141_78_42 and k141_78_43) or (k141_16_127 and k141_16_34 and k141_55_15) or (k141_16_131 and k141_78_41 and k141_78_43) | -
PA120abcpp: Phosphatidate transport via ABC system (n-C12:0, periplasm) | ATP [cytosol] + H2O [cytosol] + 1,2-didodecanoyl-sn-glycerol 3-phosphate [cytosol] → ADP [cytosol] + H+ [cytosol] + 1,2-didodecanoyl-sn-glycerol 3-phosphate [periplasm] + Phosphate [cytosol] | several | - | k141_32_13 or k141_32_14 | -
PA140abcpp: Phosphatidate transport via ABC system (n-C14:0, periplasm) | ATP [cytosol] + H2O [cytosol] + 1,2-ditetradecanoyl-sn-glycerol 3-phosphate [cytosol] → ADP [cytosol] + H+ [cytosol] + 1,2-ditetradecanoyl-sn-glycerol 3-phosphate [periplasm] + Phosphate [cytosol] | several | - | k141_32_13 or k141_32_14 | -
PA141abcpp: Phosphatidate transport via ABC system (n-C14:1, periplasm) | ATP [cytosol] + H2O [cytosol] + 1,2-ditetradec-7-enoyl-sn-glycerol 3-phosphate [cytosol] → ADP [cytosol] + H+ [cytosol] + 1,2-ditetradec-7-enoyl-sn-glycerol 3-phosphate [periplasm] + Phosphate [cytosol] | several | - | k141_32_13 or k141_32_14 | -
PA160abcpp: Phosphatidate transport via ABC system (n-C16:0, periplasm) | ATP [cytosol] + H2O [cytosol] + 1,2-dihexadecanoyl-sn-glycerol 3-phosphate [cytosol] → ADP [cytosol] + H+ [cytosol] + 1,2-dihexadecanoyl-sn-glycerol 3-phosphate [periplasm] + Phosphate [cytosol] | several | - | k141_32_13 or k141_32_14 | -
PA161abcpp: Phosphatidate transport via ABC system (n-C16:1, periplasm) | ATP [cytosol] + H2O [cytosol] + 1,2-dihexadec-9-enoyl-sn-glycerol 3-phosphate [cytosol] → ADP [cytosol] + H+ [cytosol] + 1,2-dihexadec-9-enoyl-sn-glycerol 3-phosphate [periplasm] + Phosphate [cytosol] | several | - | k141_32_13 or k141_32_14 | -
PA180abcpp: Phosphatidate transport via ABC system (n-C18:0, periplasm) | ATP [cytosol] + H2O [cytosol] + 1,2-dioctadecanoyl-sn-glycerol 3-phosphate [cytosol] → ADP [cytosol] + H+ [cytosol] + 1,2-dioctadecanoyl-sn-glycerol 3-phosphate [periplasm] + Phosphate [cytosol] | several | - | k141_32_13 or k141_32_14 | -
PA181abcpp: Phosphatidate transport via ABC system (n-C18:1, periplasm) | ATP [cytosol] + H2O [cytosol] + 1,2-dioctadec-11-enoyl-sn-glycerol 3-phosphate [cytosol] → ADP [cytosol] + H+ [cytosol] + 1,2-dioctadec-11-enoyl-sn-glycerol 3-phosphate [periplasm] + Phosphate [cytosol] | several | - | k141_32_13 or k141_32_14 | -
PE120abcpp: Phosphatidylethanolamine transport via ABC system (n-C12:0, periplasm) | ATP [cytosol] + H2O [cytosol] + Phosphatidylethanolamine (didodecanoyl, n-C12:0) [cytosol] → ADP [cytosol] + H+ [cytosol] + Phosphatidylethanolamine (didodecanoyl, n-C12:0) [periplasm] + Phosphate [cytosol] | several | - | k141_32_13 or k141_32_14 | -
PE140abcpp: Phosphatidylethanolamine transport via ABC system (n-C14:0, periplasm) | ATP [cytosol] + H2O [cytosol] + Phosphatidylethanolamine (ditetradecanoyl, n-C14:0) [cytosol] → ADP [cytosol] + H+ [cytosol] + Phosphatidylethanolamine (ditetradecanoyl, n-C14:0) [periplasm] + Phosphate [cytosol] | several | - | k141_32_13 or k141_32_14 | -
PE141abcpp: Phosphatidylethanolamine transport via ABC system (n-C14:1, periplasm) | ATP [cytosol] + H2O [cytosol] + Phosphatidylethanolamine (ditetradec-7-enoyl, n-C14:1) [cytosol] → ADP [cytosol] + H+ [cytosol] + Phosphatidylethanolamine (ditetradec-7-enoyl, n-C14:1) [periplasm] + Phosphate [cytosol] | several | - | k141_32_13 or k141_32_14 | -
PE160abcpp: Phosphatidylethanolamine transport via ABC system (n-C16:0, periplasm) | ATP [cytosol] + H2O [cytosol] + Phosphatidylethanolamine (dihexadecanoyl, n-C16:0) [cytosol] → ADP [cytosol] + H+ [cytosol] + Phosphatidylethanolamine (dihexadecanoyl, n-C16:0) [periplasm] + Phosphate [cytosol] | several | - | k141_32_13 or k141_32_14 | -
PE161abcpp: Phosphatidylethanolamine transport via ABC system (n-C16:1, periplasm) | ATP [cytosol] + H2O [cytosol] + Phosphatidylethanolamine (dihexadec-9enoyl, n-C16:1) [cytosol] → ADP [cytosol] + H+ [cytosol] + Phosphatidylethanolamine (dihexadec-9enoyl, n-C16:1) [periplasm] + Phosphate [cytosol] | several | - | k141_32_13 or k141_32_14 | -
PE180abcpp: Phosphatidylethanolamine transport via ABC system (n-C18:0, periplasm) | ATP [cytosol] + H2O [cytosol] + Phosphatidylethanolamine (dioctadecanoyl, n-C18:0) [cytosol] → ADP [cytosol] + H+ [cytosol] + Phosphatidylethanolamine (dioctadecanoyl, n-C18:0) [periplasm] + Phosphate [cytosol] | several | - | k141_32_13 or k141_32_14 | -
PE181abcpp: Phosphatidylethanolamine transport via ABC system (n-C18:1, periplasm) | ATP [cytosol] + H2O [cytosol] + Phosphatidylethanolamine (dioctadec-11-enoyl, n-C18:1) [cytosol] → ADP [cytosol] + H+ [cytosol] + Phosphatidylethanolamine (dioctadec-11-enoyl, n-C18:1) [periplasm] + Phosphate [cytosol] | several | - | k141_32_13 or k141_32_14 | -
PG120abcpp: Phosphatidylglycerol transport via ABC system (n-C12:0, periplasm) | ATP [cytosol] + H2O [cytosol] + Phosphatidylglycerol (didodecanoyl, n-C12:0) [cytosol] → ADP [cytosol] + H+ [cytosol] + Phosphatidylglycerol (didodecanoyl, n-C12:0) [periplasm] + Phosphate [cytosol] | several | - | k141_32_13 or k141_32_14 | -
PG140abcpp: Phosphatidylglycerol transport via ABC system (n-C14:0, periplasm) | ATP [cytosol] + H2O [cytosol] + Phosphatidylglycerol (ditetradecanoyl, n-C14:0) [cytosol] → ADP [cytosol] + H+ [cytosol] + Phosphatidylglycerol (ditetradecanoyl, n-C14:0) [periplasm] + Phosphate [cytosol] | several | - | k141_32_13 or k141_32_14 | -
PG141abcpp: Phosphatidylglycerol transport via ABC system (n-C14:1, periplasm) | ATP [cytosol] + H2O [cytosol] + Phosphatidylglycerol (ditetradec-7-enoyl, n-C14:1) [cytosol] → ADP [cytosol] + H+ [cytosol] + Phosphatidylglycerol (ditetradec-7-enoyl, n-C14:1) [periplasm] + Phosphate [cytosol] | several | - | k141_32_13 or k141_32_14 | -
PG160abcpp: Phosphatidylglycerol transport via ABC system (n-C16:0, periplasm) | ATP [cytosol] + H2O [cytosol] + Phosphatidylglycerol (dihexadecanoyl, n-C16:0) [cytosol] → ADP [cytosol] + H+ [cytosol] + Phosphatidylglycerol (dihexadecanoyl, n-C16:0) [periplasm] + Phosphate [cytosol] | several | - | k141_32_13 or k141_32_14 | -
PG161abcpp: Phosphatidylglycerol transport via ABC system (n-C16:1, periplasm) | ATP [cytosol] + H2O [cytosol] + Phosphatidylglycerol (dihexadec-9-enoyl, n-C16:1) [cytosol] → ADP [cytosol] + H+ [cytosol] + Phosphatidylglycerol (dihexadec-9-enoyl, n-C16:1) [periplasm] + Phosphate [cytosol] | several | - | k141_32_13 or k141_32_14 | -
PG180abcpp: Phosphatidylglycerol transport via ABC system (n-C18:0, periplasm) | ATP [cytosol] + H2O [cytosol] + Phosphatidylglycerol (dioctadecanoyl, n-C18:0) [cytosol] → ADP [cytosol] + H+ [cytosol] + Phosphatidylglycerol (dioctadecanoyl, n-C18:0) [periplasm] + Phosphate [cytosol] | several | - | k141_32_13 or k141_32_14 | -
PG181abcpp: Phosphatidylglycerol transport via ABC system (n-C18:1, periplasm) | ATP [cytosol] + H2O [cytosol] + Phosphatidylglycerol (dioctadec-11-enoyl, n-C18:1) [cytosol] → ADP [cytosol] + H+ [cytosol] + Phosphatidylglycerol (dioctadec-11-enoyl, n-C18:1) [periplasm] + Phosphate [cytosol] | several | - | k141_32_13 or k141_32_14 | -
PGP120abcpp: Phosphatidylglycerophosphate transport via ABC system (n-C12:0, periplasm) | ATP [cytosol] + H2O [cytosol] + Phosphatidylglycerophosphate (didodecanoyl, n-C12:0) [cytosol] → ADP [cytosol] + H+ [cytosol] + Phosphatidylglycerophosphate (didodecanoyl, n-C12:0) [periplasm] + Phosphate [cytosol] | several | - | k141_32_13 or k141_32_14 | -
PGP140abcpp: Phosphatidylglycerophosphate transport via ABC system (n-C14:0, periplasm) | ATP [cytosol] + H2O [cytosol] + Phosphatidylglycerophosphate (ditetradecanoyl, n-C14:0) [cytosol] → ADP [cytosol] + H+ [cytosol] + Phosphatidylglycerophosphate (ditetradecanoyl, n-C14:0) [periplasm] + Phosphate [cytosol] | several | - | k141_32_13 or k141_32_14 | -
PGP141abcpp: Phosphatidylglycerophosphate transport via ABC system (n-C14:1, periplasm) | ATP [cytosol] + H2O [cytosol] + Phosphatidylglycerophosphate (ditetradec-7-enoyl, n-C14:1) [cytosol] → ADP [cytosol] + H+ [cytosol] + Phosphatidylglycerophosphate (ditetradec-7-enoyl, n-C14:1) [periplasm] + Phosphate [cytosol] | several | - | k141_32_13 or k141_32_14 | -
PGP160abcpp: Phosphatidylglycerophosphate transport via ABC system (n-C16:0, periplasm) | ATP [cytosol] + H2O [cytosol] + Phosphatidylglycerophosphate (dihexadecanoyl, n-C16:0) [cytosol] → ADP [cytosol] + H+ [cytosol] + Phosphatidylglycerophosphate (dihexadecanoyl, n-C16:0) [periplasm] + Phosphate [cytosol] | several | - | k141_32_13 or k141_32_14 | -
PGP161abcpp: Phosphatidylglycerophosphate transport via ABC system (n-C16:1, periplasm) | ATP [cytosol] + H2O [cytosol] + Phosphatidylglycerophosphate (dihexadec-9-enoyl, n-C16:1) [cytosol] → ADP [cytosol] + H+ [cytosol] + Phosphatidylglycerophosphate (dihexadec-9-enoyl, n-C16:1) [periplasm] + Phosphate [cytosol] | several | - | k141_32_13 or k141_32_14 | -
PGP180abcpp: Phosphatidylglycerophosphate transport via ABC system (n-C18:0, periplasm) | ATP [cytosol] + H2O [cytosol] + Phosphatidylglycerophosphate (dioctadecanoyl, n-C18:0) [cytosol] → ADP [cytosol] + H+ [cytosol] + Phosphatidylglycerophosphate (dioctadecanoyl, n-C18:0) [periplasm] + Phosphate [cytosol] | several | - | k141_32_13 or k141_32_14 | -
PGP181abcpp: Phosphatidylglycerophosphate transport via ABC system (n-C18:1, periplasm) | ATP [cytosol] + H2O [cytosol] + Phosphatidylglycerophosphate (dioctadec-11-enoyl, n-C18:1) [cytosol] → ADP [cytosol] + H+ [cytosol] + Phosphatidylglycerophosphate (dioctadec-11-enoyl, n-C18:1) [periplasm] + Phosphate [cytosol] | several | - | k141_32_13 or k141_32_14 | -
PPAt4pp: Na+/Propionate symporter (periplasm) | Sodium [periplasm] + Propionate (n-C3:0) [periplasm] → Sodium [cytosol] + Propionate (n-C3:0) [cytosol] | several | - | k141_80_441 | -
PROabcpp: L-proline transport via ABC system (periplasm) | ATP [cytosol] + H2O [cytosol] + L-Proline [periplasm] → ADP [cytosol] + H+ [cytosol] + Phosphate [cytosol] + L-Proline [cytosol] | several | - | k141_16_37 or k141_16_46 or k141_16_544 or (k141_16_544 and k141_84_16) or (k141_16_128 and k141_16_32 and k141_78_42) or (k141_78_18 and k141_78_19 and k141_78_20 and k141_78_21) | -
PROt2rpp: L-proline reversible transport via proton symport (periplasm) | H+ [periplasm] + L-Proline [periplasm] → H+ [cytosol] + L-Proline [cytosol] | several | - | k141_16_121 or k141_80_386 | -
PROt4pp: Na+/Proline-L symporter (periplasm) | Sodium [periplasm] + L-Proline [periplasm] → Sodium [cytosol] + L-Proline [cytosol] | several | - | k141_80_441 | -
PTRCabcpp: Putrescine transport via ABC system (periplasm) | ATP [cytosol] + H2O [cytosol] + Putrescine [periplasm] → ADP [cytosol] + H+ [cytosol] + Phosphate [cytosol] + Putrescine [cytosol] | several | 3.6.3.31 | k141_55_23 or k141_73_150 or k141_78_36 or k141_80_258 or (k141_42_1 and k141_80_258) | -
PTRCt2pp: Putrescine transport in via proton symport | H+ [periplasm] + Putrescine [periplasm] → H+ [cytosol] + Putrescine [cytosol] | several | - | k141_16_22 | -
QUIN2tpp: Quinate transport (periplasm) | Quinate [periplasm] ⇌ Quinate [cytosol] | several | - | - | -
QUINtpp: Quinateproton symport transport | H+ [periplasm] + Quinate [periplasm] → H+ [cytosol] + Quinate [cytosol] | several | - | k141_80_393 | -
RHA100tpp: R 3 Hydroxy acid transport diffusion C100   periplasm | 3 hydroxydecanoic acid [periplasm] ⇌ 3 hydroxydecanoic acid [cytosol] | several | - | - | -
RHA101tpp: R 3 Hydroxy acid transport diffusion C101   periplasm | 3 Hydroxy 4Z decenic acid [periplasm] ⇌ 3 Hydroxy 4Z decenic acid [cytosol] | several | - | - | -
RHA140tpp: R 3 Hydroxy acid transport diffusion C140   periplasm | 3 Hydroxytetradecanoic acid [periplasm] ⇌ 3 Hydroxytetradecanoic acid [cytosol] | several | - | - | -
RHA60tpp: R 3 Hydroxy acid transport diffusion C60   periplasm | 3 hydroxyhexanoic acid [periplasm] ⇌ 3 hydroxyhexanoic acid [cytosol] | several | - | - | -
RIBabcpp: D-ribose transport via ABC system (periplasm) | ATP [cytosol] + H2O [cytosol] + D-Ribose [periplasm] → ADP [cytosol] + H+ [cytosol] + Phosphate [cytosol] + D-Ribose [cytosol] | several | 3.6.3.17 | k141_16_139 or k141_16_140 or k141_16_141 or (k141_16_139 and k141_16_141) or (k141_16_138 and k141_16_139 and k141_16_140) or (k141_16_138 and k141_16_139 and k141_16_141) or (k141_16_138 and k141_16_140 and k141_16_141) or (k141_16_138 and k141_16_139 and k141_16_140 and k141_16_141) | -
SALCHS4abcpp: Salmochelin S4 transport via ABC system periplasm | ATP [cytosol] + H2O [cytosol] + Salmochelin-S4 [cytosol] → ADP [cytosol] + H+ [cytosol] + Phosphate [cytosol] + Salmochelin-S4 [periplasm] | several | - | k141_32_14 | -
SERt4pp: L-serine via sodium symport (periplasm) | Sodium [periplasm] + L-Serine [periplasm] → Sodium [cytosol] + L-Serine [cytosol] | several | - | k141_78_46 | -
SKMt2pp: Shikimate transport in via proton symport (periplasm) | H+ [periplasm] + Shikimate [periplasm] → H+ [cytosol] + Shikimate [cytosol] | several | - | k141_80_393 | -
SO3abcpp: Sulfite transport via ABC system (periplasm) | ATP [cytosol] + H2O [cytosol] + Sulfite [periplasm] → ADP [cytosol] + H+ [cytosol] + Phosphate [cytosol] + Sulfite [cytosol] | several | - | k141_16_231 or (k141_60_29 and k141_80_258) | -
SUCptspp: Sucrose transport via PEP:Pyr  (periplasm) | Phosphoenolpyruvate [cytosol] + Sucrose [periplasm] → Pyruvate [cytosol] + Sucrose 6-phosphate [cytosol] | several | - | k141_80_281 | -
THRabcpp: L-threonine transport via ABC system (periplasm) | ATP [cytosol] + H2O [cytosol] + L-Threonine [periplasm] → ADP [cytosol] + H+ [cytosol] + Phosphate [cytosol] + L-Threonine [cytosol] | several | - | k141_78_18 and k141_78_19 and k141_78_20 and k141_78_21 | -
THRt4pp: L-threonine  via sodium symport (periplasm) | Sodium [periplasm] + L-Threonine [periplasm] → Sodium [cytosol] + L-Threonine [cytosol] | several | - | k141_78_46 | -
TNTtpp: Trinitrotoluene transport via diffusion  periplasm to cytosol  irreversible | 2 4 6 Trinitrotoluene [periplasm] → 2 4 6 Trinitrotoluene [cytosol] | several | - | - | -
TREptspp: Trehalose transport via PEP:Pyr PTS (periplasm) | Phosphoenolpyruvate [cytosol] + Trehalose [periplasm] → Pyruvate [cytosol] + Alpha,alpha'-Trehalose 6-phosphate [cytosol] | several | 2.7.1.69 | k141_80_281 or k141_80_78 | -
UHBZ1t_pp: UHBZ1t LPAREN pp RPAREN | 4-Hydroxybenzoate [periplasm] + H+ [periplasm] → 4-Hydroxybenzoate [cytosol] + H+ [cytosol] | several | - | k141_73_98 | -
URATEtpp: Uric acid transporter | H+ [periplasm] + Urate [periplasm] → H+ [cytosol] + Urate [cytosol] | several | - | k141_16_255 | -
URAt2pp: Uracil transport in via proton symport (periplasm) | H+ [periplasm] + Uracil [periplasm] → H+ [cytosol] + Uracil [cytosol] | several | - | k141_16_180 or k141_16_255 | -
UREAtpp: Urea transport via facilitate diffusion (periplasm) | Urea [periplasm] ⇌ Urea [cytosol] | several | - | k141_76_37 | -
VALabcpp: L-valine transport via ABC system (periplasm) | ATP [cytosol] + H2O [cytosol] + L-Valine [periplasm] → ADP [cytosol] + H+ [cytosol] + Phosphate [cytosol] + L-Valine [cytosol] | several | - | (k141_16_128 and k141_16_32 and k141_78_42) or (k141_78_18 and k141_78_19 and k141_78_20 and k141_78_21) | -
XANt2pp: Xanthine transport in via proton symport (periplasm) | H+ [periplasm] + Xanthine [periplasm] → H+ [cytosol] + Xanthine [cytosol] | several | - | k141_16_180 or k141_16_255 | -
XYLabcpp: D-xylose transport via ABC system (periplasm) | ATP [cytosol] + H2O [cytosol] + D-Xylose [periplasm] → ADP [cytosol] + H+ [cytosol] + Phosphate [cytosol] + D-Xylose [cytosol] | several | - | k141_16_140 or (k141_16_140 and k141_16_550) | -
XYLt2pp: D-xylose transport in via proton symport (periplasm) | H+ [periplasm] + D-Xylose [periplasm] → H+ [cytosol] + D-Xylose [cytosol] | several | - | k141_73_98 | -
AI2abcpp: Autoinducer-2 ABC transporter | ATP [cytosol] + H2O [cytosol] + (2R,4S)-2-methyl-2,3,3,4-tetrahydroxytetrahydrofuran [periplasm] → ADP [cytosol] + H+ [cytosol] + (2R,4S)-2-methyl-2,3,3,4-tetrahydroxytetrahydrofuran [cytosol] + Phosphate [cytosol] | several | - | k141_16_141 and k141_16_550 | -
AI2tpp: Quorum signal AI-2 exporter | (2R,4S)-2-methyl-2,3,3,4-tetrahydroxytetrahydrofuran [cytosol] → (2R,4S)-2-methyl-2,3,3,4-tetrahydroxytetrahydrofuran [periplasm] | several | - | - | -
ARBabcpp: L-arabinose transport via ABC system (periplasm) | L-Arabinose [periplasm] + ATP [cytosol] + H2O [cytosol] → ADP [cytosol] + L-Arabinose [cytosol] + H+ [cytosol] + Phosphate [cytosol] | several | 3.6.3.17 | k141_16_139 | -
ARBt3ipp: L-arabinose transport via proton antiport (periplasm) | L-Arabinose [cytosol] + H+ [periplasm] → L-Arabinose [periplasm] + H+ [cytosol] | several | - | k141_16_142 or k141_73_151 | -
CD2t4pp: Cadmium (Cd+2) transport out via proton antiport (periplasm) | Cadmium [cytosol] + H+ [periplasm] + Potassium [periplasm] → Cadmium [periplasm] + H+ [cytosol] + Potassium [cytosol] | several | - | k141_73_142 | -
NH4t4pp: Ammonium transport out via K+ antiport (periplasm) | Potassium [cytosol] + Ammonium [periplasm] → Potassium [periplasm] + Ammonium [cytosol] | several | - | k141_80_349 | -
COBALTt4pp: Cobalt transport out via proton antiporter (periplasm) | Co2+ [cytosol] + H+ [periplasm] + Potassium [periplasm] → Co2+ [periplasm] + H+ [cytosol] + Potassium [cytosol] | several | - | k141_73_142 | -
NI2t4pp: Nickel transport out via antiport (periplasm) | H+ [periplasm] + Potassium [periplasm] + Nickel [cytosol] → H+ [cytosol] + Potassium [cytosol] + Nickel [periplasm] | several | - | k141_73_142 | -
ZN2t4pp: Zinc transport out via antiport (periplasm) | H+ [periplasm] + Potassium [periplasm] + Zinc [cytosol] → H+ [cytosol] + Potassium [cytosol] + Zinc [periplasm] | several | - | k141_73_142 | -
CRNDabcpp: D-carnitine transport via ABC system (periplasm) | ATP [cytosol] + D-Carnitine [periplasm] + H2O [cytosol] → ADP [cytosol] + D-Carnitine [cytosol] + H+ [cytosol] + Phosphate [cytosol] | several | - | k141_16_37 or k141_16_544 or (k141_16_544 and k141_84_16) | -
CRNt8pp: L-carnitine/D-carnitine antiporter (periplasm) | D-Carnitine [cytosol] + L-Carnitine [periplasm] → D-Carnitine [periplasm] + L-Carnitine [cytosol] | several | - | - | -
CRNDt2rpp: D-carnitine outward transport (H+ antiport) | D-Carnitine [periplasm] + H+ [periplasm] → D-Carnitine [cytosol] + H+ [cytosol] | several | - | k141_16_121 | -
CRO4abcpp: Chromate transport via ABC system (periplasm) | ATP [cytosol] + Chromate [periplasm] + H2O [cytosol] → ADP [cytosol] + Chromate [cytosol] + H+ [cytosol] + Phosphate [cytosol] | several | - | k141_16_231 or (k141_60_29 and k141_80_258) | -
CRO4t3pp: Chromate transport out via proton antiport (cytoplasm to periplasm) | Chromate [cytosol] + H+ [periplasm] → Chromate [periplasm] + H+ [cytosol] | several | - | - | -
CYSabc2pp: L-cysteine export via ABC system (cytoplasm to periplasm) | ATP [cytosol] + L-Cysteine [cytosol] + H2O [cytosol] → ADP [cytosol] + L-Cysteine [periplasm] + H+ [cytosol] + Phosphate [cytosol] | several | 3.6.3.21 | k141_76_100 or (k141_73_8 and k141_76_100) | -
CYSabcpp: L-cysteine uptake via ABC system (periplasm) | ATP [cytosol] + L-Cysteine [periplasm] + H2O [cytosol] → ADP [cytosol] + L-Cysteine [cytosol] + H+ [cytosol] + Phosphate [cytosol] | several | 3.6.3.21 | (k141_16_126 and k141_20_3) or (k141_16_31 and k141_20_3) | -
DARBabcpp: D-arabinose transport via ABC system (periplasm) | D Arabinose [periplasm] + ATP [cytosol] + H2O [cytosol] → ADP [cytosol] + D Arabinose [cytosol] + H+ [cytosol] + Phosphate [cytosol] | several | - | k141_16_139 | -
DARBt3ipp: D-arabinose transport via proton antiport (periplasm) | D Arabinose [cytosol] + H+ [periplasm] → D Arabinose [periplasm] + H+ [cytosol] | several | - | - | -
GLYBabcpp: Glycine betaine transport via ABC system (periplasm) | ATP [cytosol] + Glycine betaine [periplasm] + H2O [cytosol] → ADP [cytosol] + Glycine betaine [cytosol] + H+ [cytosol] + Phosphate [cytosol] | several | - | k141_16_37 or k141_78_36 | -
GLYBt3pp: Glycine betaine transport via proton antiport (periplasm) | Glycine betaine [cytosol] + H+ [periplasm] → Glycine betaine [periplasm] + H+ [cytosol] | several | - | - | -
GLYBt2pp: Glycine betaine transport via proton symport (periplasm) | Glycine betaine [periplasm] + H+ [periplasm] → Glycine betaine [cytosol] + H+ [cytosol] | several | - | k141_16_121 | -
GLYt2pp: Glycine transport in via proton symport (periplasm) | Glycine [periplasm] + H+ [periplasm] → Glycine [cytosol] + H+ [cytosol] | several | - | k141_80_378 | -
GLYtpp: Glycine transport via facillitated diffusion | Glycine [cytosol] ⇌ Glycine [periplasm] | several | - | k141_76_37 | -
GTHRDabc2pp: Glutathione export via ABC system (cytoplasm to periplasm) | ATP [cytosol] + Reduced glutathione [cytosol] + H2O [cytosol] → ADP [cytosol] + Reduced glutathione [periplasm] + H+ [cytosol] + Phosphate [cytosol] | several | - | k141_32_13 or k141_76_100 or (k141_73_8 and k141_76_100) | -
GTHRDabcpp: Reduced glutathione via ABC system (periplasm) | ATP [cytosol] + Reduced glutathione [periplasm] + H2O [cytosol] → ADP [cytosol] + Reduced glutathione [cytosol] + H+ [cytosol] + Phosphate [cytosol] | several | - | k141_73_117 and k141_73_88 and k141_73_89 | -
LCTSt3ipp: Lactose transport via proton aniport (periplasm) | H+ [periplasm] + Lactose [cytosol] → H+ [cytosol] + Lactose [periplasm] | several | - | k141_16_142 or k141_73_151 | -
LCTStpp: Lactose transport via proton symport (periplasm) | H+ [periplasm] + Lactose [periplasm] → H+ [cytosol] + Lactose [cytosol] | several | - | k141_73_187 | -
MELIBt2pp: Melibiose transport in via symport (periplasm) | H+ [periplasm] + Melibiose [periplasm] → H+ [cytosol] + Melibiose [cytosol] | several | - | k141_73_223 | -
MELIBt3ipp: Melibiose transport in via antiport (periplasm) | H+ [periplasm] + Melibiose [cytosol] → H+ [cytosol] + Melibiose [periplasm] | several | - | k141_16_142 or k141_73_151 | -
PHEt2rpp: L-phenylalanine reversible transport via proton symport (periplasm) | H+ [periplasm] + L-Phenylalanine [periplasm] → H+ [cytosol] + L-Phenylalanine [cytosol] | several | - | k141_80_386 or k141_80_410 | -
PHEtipp: L-phenylalanine transport out (periplasm) | L-Phenylalanine [cytosol] → L-Phenylalanine [periplasm] | several | - | k141_80_410 | -
SPMDabcpp: Spermidine transport via ABC system (periplasm) | ATP [cytosol] + H2O [cytosol] + Spermidine [periplasm] → ADP [cytosol] + H+ [cytosol] + Phosphate [cytosol] + Spermidine [cytosol] | several | 3.6.3.31 | k141_55_23 or k141_80_258 or (k141_42_1 and k141_80_258) | -
SPMDt3pp: Spermidine transport out via proton antiport (periplasm) | H+ [periplasm] + Spermidine [cytosol] → H+ [cytosol] + Spermidine [periplasm] | several | - | - | -
TRPt2rpp: L-tryptophan reversible transport via proton symport (periplasm) | H+ [periplasm] + L-Tryptophan [periplasm] → H+ [cytosol] + L-Tryptophan [cytosol] | several | - | k141_80_386 or k141_80_410 | -
TRPtipp: L-tryptophan transport out (periplasm) | L-Tryptophan [cytosol] → L-Tryptophan [periplasm] | several | - | k141_80_410 | -
TYRt2rpp: L-tyrosine reversible transport via proton symport (periplasm) | H+ [periplasm] + L-Tyrosine [periplasm] → H+ [cytosol] + L-Tyrosine [cytosol] | several | - | k141_80_386 or k141_80_410 | -
TYRtipp: L-tyrosine transport out (periplasm) | L-Tyrosine [cytosol] → L-Tyrosine [periplasm] | several | - | k141_80_410 | -